Nucleotide Metabolism in an organism or community that the file does not name
Subsystem of iGint (maureencarey/paradigm), a genome-scale metabolic model of an organism or community that the file does not name. It holds 3 reactions.
The model file names no subsystems; reactions are grouped by the subsystem or pathway that their identifiers have in BiGG, VMH, KEGG or MetaCyc, so a group may be only a fragment of its pathway.

1. Adenylate kinase (Inorganic triphosphate) (ADK2), EC 2.7.4.3
   AMP + Inorganic triphosphate -> ADP + Diphosphate  (cytoplasm)

2. 5-Methylcytosine aminohydrolase (MCSNAH), EC 3.5.4.1
   5-Methylcytosine + H2O + H+ -> Ammonium + Thymine  (cytoplasm)

3. CTP synthase  NH3 (CTPS1), EC 6.3.4.2
   ATP + Ammonium + UTP -> ADP + CTP + 2 H+ + Phosphate  (cytoplasm)